Glycolysis / Gluconeogenesis in Desulfovibrio legallii KHC7
Subsystem of EMBL GEMs Desulfovibrio legallii KHC7, a genome-scale metabolic model of Desulfovibrio legallii KHC7. It holds 16 reactions and 20 genes.
The model file names no subsystems; reactions are grouped by the subsystem or pathway that their identifiers have in BiGG, VMH, KEGG or MetaCyc, so a group may be only a fragment of its pathway.

reaction | equation | compartment | EC | gene rule | PMID
Alcohol dehydrogenase (ethanol, NADP) | Ethanol + NADP+ ⇌ Acetaldehyde + H+ + NADPH | cytosol | 1.1.1.1, 1.1.1.184, 1.1.1.2 | WP_092152551.1 | -
Enolase | D-Glycerate 2-phosphate ⇌ H2O + Phosphoenolpyruvate | cytosol | 4.2.1.11 | WP_092154427.1 | -
Pyruvate kinase | ADP + H+ + Phosphoenolpyruvate → ATP + Pyruvate | cytosol | 2.7.1.40 | WP_092153347.1 or WP_092154002.1 | -
Phosphoenolpyruvate synthase | ATP + H2O + Pyruvate → AMP + 2 H+ + Phosphoenolpyruvate + Phosphate | cytosol | 2.7.9.2 | WP_092153336.1 or WP_092153453.1 | -
Fructose-bisphosphate aldolase | D-Fructose 1,6-bisphosphate ⇌ Dihydroxyacetone phosphate + Glyceraldehyde 3-phosphate | cytosol | 4.1.2.13 | WP_092152563.1 or WP_092155008.1 | -
Triose-phosphate isomerase | Dihydroxyacetone phosphate ⇌ Glyceraldehyde 3-phosphate | cytosol | 5.3.1.1 | WP_092153090.1 | -
Glyceraldehyde-3-phosphate dehydrogenase | Glyceraldehyde 3-phosphate + NAD+ + Phosphate ⇌ 3-Phospho-D-glyceroyl phosphate + H+ + NADH | cytosol | 1.2.1.59 | WP_092152679.1 or WP_092154963.1 | -
Glyceraldehyde-3-phosphate dehydrogenase (NAD(P)+) (phosphorylating) | 3-Phospho-D-glyceroyl phosphate + H+ + NADPH → Glyceraldehyde 3-phosphate + NADP+ + Phosphate | cytosol | 1.2.1.59 | WP_092152679.1 | -
Phosphoglycerate kinase | 3-Phospho-D-glycerate + ATP ⇌ 3-Phospho-D-glyceroyl phosphate + ADP | cytosol | 2.7.2.3 | WP_092153090.1 or WP_092153609.1 | -
Fructose-bisphosphatase | D-Fructose 1,6-bisphosphate + H2O → D-Fructose 6-phosphate + Phosphate | cytosol | 3.1.3.11 | WP_092154744.1 or WP_092155192.1 | -
Glucose-6-phosphate isomerase | D-Glucose 6-phosphate ⇌ D-Fructose 6-phosphate | cytosol | 5.3.1.9 | WP_092152630.1 | -
Hexokinase (D-glucose:ATP) | ATP + D-Glucose → ADP + D-Glucose 6-phosphate + H+ | cytosol | 2.7.1.2 | WP_092152664.1 | -
Phosphoglycerate mutase | D-Glycerate 2-phosphate ⇌ 3-Phospho-D-glycerate | cytosol | 5.4.2.12 | WP_092153478.1 | -
Glycogen phosphorylase | Glycogen + Phosphate → D-Glucose 1-phosphate | cytosol | - | WP_092152681.1 or WP_092152684.1 | -
Glucose-1-phosphate adenylyltransferase | ATP + D-Glucose 1-phosphate + H+ → ADPglucose + Diphosphate | cytosol | 2.7.7.27 | WP_092154657.1 | -
Glycogen synthase (ADPGlc) | ADPglucose → ADP + Glycogen + H+ | cytosol | 2.4.1.21 | - | -